One subsystem of E. coli iJR904 (bioasp/meneco-pp), a genome-scale metabolic model of an organism or community that the file does not name: 118 reactions.
The model file names no subsystems; reactions are grouped by the subsystem or pathway that their identifiers have in BiGG, VMH, KEGG or MetaCyc, so a group may be only a fragment of its pathway.

- 2',3'-Cyclic UMP + H2O => 3 UMP C9H11N2O9P + H+ in the periplasm. 2',3'-cyclic-nucleotide phosphodiesterase (UMP) (periplasm) (EC 3.1.4.16), no gene assigned.
- 3 UMP C9H11N2O9P + H2O => Phosphate + Uridine in the periplasm. 3'-nucleotidase (UMP) (periplasm) (EC 3.1.3.6), no gene assigned.
- 2',3'-Cyclic CMP + H2O => 3 CMP C9H12N3O8P + H+ in the periplasm. 2',3'-cyclic-nucleotide phosphodiesterase (CMP) (periplasm) (EC 3.1.4.16), no gene assigned.
- 3 CMP C9H12N3O8P + H2O => Phosphate + Cytidine in the periplasm. 3'-nucleotidase (CMP) (periplasm) (EC 3.1.3.6), no gene assigned.
- 2',3'-Cyclic AMP + H2O => 3 AMP C10H12N5O7P + H+ in the periplasm. 2',3'-cyclic-nucleotide phosphodiesterase (AMP) (periplasm) (EC 3.1.4.16), no gene assigned.
- 3 AMP C10H12N5O7P + H2O => Adenosine + Phosphate in the periplasm. 3'-nucleotidase (AMP) (periplasm) (EC 3.1.3.6), no gene assigned.
- 2',3'-Cyclic GMP + H2O => Guanosine 3 phosphate C10H12N5O8P + H+ in the periplasm. 2',3'-cyclic-nucleotide phosphodiesterase (GMP) (periplasm) (EC 3.1.4.16), no gene assigned.
- Guanosine 3 phosphate C10H12N5O8P + H2O => Guanosine + Phosphate in the periplasm. 3'-nucleotidase (GMP) (periplasm) (EC 3.1.3.6), no gene assigned.
- AMP C10H12N5O7P + ATP C10H12N5O13P3 <=> 2 ADP C10H12N5O10P2 in the cytosol. Adenylate kinase (EC 2.7.4.3), no gene assigned.
- AMP C10H12N5O7P + GTP C10H12N5O14P3 <=> ADP C10H12N5O10P2 + GDP C10H12N5O11P2 in the cytosol. Adentylate kinase (GTP) (EC 2.7.4.10, 2.7.4.4), no gene assigned.
- ATP C10H12N5O13P3 => CAMP C10H11N5O6P + Diphosphate in the cytosol. Adenylate cyclase (EC 4.6.1.1), no gene assigned.
- CAMP C10H11N5O6P + H2O => H+ + AMP C10H12N5O7P in the cytosol. 3',5'-cyclic-nucleotide phosphodiesterase (EC 3.1.4.17, 3.1.4.53), no gene assigned.
- ADPribose C15H21N5O14P2 + H2O => 2 H+ + Alpha-D-Ribose 5-phosphate + AMP C10H12N5O7P in the cytosol. ADPribose diphosphatase (EC 3.6.1.13), no gene assigned.
- P1,P4-Bis(5'-adenosyl) tetraphosphate + H2O => 2 ADP C10H12N5O10P2 + 2 H+ in the cytosol. Ap4A hydrolase (EC 3.6.1.41), no gene assigned.
- P1,P5-Bis(5'-adenosyl) pentaphosphate + H2O => ATP C10H12N5O13P3 + ADP C10H12N5O10P2 + 2 H+ in the cytosol. Ap5A hydrolase (EC 3.6.1.61), no gene assigned.
- ATP C10H12N5O13P3 + H2O + H+ => ITP C10H11N4O14P3 + Ammonium in the cytosol. ATP amine hydrolysis (spontaneous) (EC 3.5.4.17, 3.5.4.18), no gene assigned.
- AMP C10H12N5O7P + ITP C10H11N4O14P3 <=> ADP C10H12N5O10P2 + IDP C10H11N4O11P2 in the cytosol. Adentylate kinase (ITP), no gene assigned.
- H2O + ITP C10H11N4O14P3 => H+ + Phosphate + IDP C10H11N4O11P2 in the cytosol. Nucleoside-triphosphatase (ITP) (EC 3.6.1, 3.6.1.5), no gene assigned.
- P1,P4-Bis(5'-guanosyl) tetraphosphate + H2O => 2 H+ + 2 GDP C10H12N5O11P2 in the cytosol. Gp4G hydrolase, no gene assigned.
- GTP C10H12N5O14P3 + H2O + H+ => XTP + Ammonium in the cytosol. GTP amine hydrolysis (spontaneous), no gene assigned.
- H2O + XTP => XDP + H+ + Phosphate in the cytosol. Nucleoside-triphosphatase (XTP) (EC 3.6.1), no gene assigned.
- H2O + XTP => H+ + Diphosphate + Xanthosine 5'-phosphate in the cytosol. Nucleoside triphosphate pyrophosphorylase (xtp) (EC 3.6.1.-, 3.6.1.66), no gene assigned.
- H2O + Xanthosine 5'-phosphate => Xanthosine + Phosphate in the cytosol. 5'-nucleotidase (XMP) (EC 3.1.3.5), no gene assigned.
- Phosphate + Xanthosine <=> Alpha-D-Ribose 1-phosphate + Xanthine in the cytosol. Purine-nucleoside phosphorylase (Xanthosine) (EC 2.4.2.-, 2.4.2.1), no gene assigned.
- Adenosine + Phosphate <=> Alpha-D-Ribose 1-phosphate + Adenine in the cytosol. Purine-nucleoside phosphorylase (Adenosine) (EC 2.4.2.1), no gene assigned.
- Adenine + H2O + H+ => Hypoxanthine + Ammonium in the cytosol. Adenine deaminase (EC 3.5.4.2), no gene assigned.
- H2O + Hypoxanthine + NAD+ => H+ + Xanthine + NADH in the cytosol. Hypoxanthine dehydrogenase (EC 1.17.1.4), no gene assigned.
- H2O + NAD+ + Xanthine => Urate C5H4N4O3 + H+ + NADH in the cytosol. Xanthine dehydrogenase (EC 1.17.1.4), no gene assigned.
- 5-Phospho-alpha-D-ribose 1-diphosphate + Xanthine => Diphosphate + Xanthosine 5'-phosphate in the cytosol. Xanthine phosphoribosyltransferase (EC 2.4.2.22, 2.4.2.8), no gene assigned.
- Hypoxanthine + 5-Phospho-alpha-D-ribose 1-diphosphate => IMP C10H11N4O8P + Diphosphate in the cytosol. Hypoxanthine phosphoribosyltransferase (Hypoxanthine) (EC 2.4.2.8), no gene assigned.
- H2O + IMP C10H11N4O8P => Inosine + Phosphate in the cytosol. 5'-nucleotidase (IMP) (EC 3.1.3.5, 3.1.3.99), no gene assigned.
- H2O + Inosine => Hypoxanthine + rib-D in the cytosol. Inosine hydrolase (EC 3.2.2.1, 3.2.2.2, 3.2.2.8), no gene assigned.
- Inosine + Phosphate <=> Hypoxanthine + Alpha-D-Ribose 1-phosphate in the cytosol. Purine-nucleoside phosphorylase (Inosine) (EC 2.4.2.1, 2.4.2.15), no gene assigned.
- Deoxyinosine + Phosphate <=> Hypoxanthine + 2-Deoxy-D-ribose 1-phosphate in the cytosol. Purine-nucleoside phosphorylase (Deoxyinosine) (EC 2.4.2.1, 2.4.2.4), no gene assigned.
- Deoxyuridine + Phosphate <=> Uracil + 2-Deoxy-D-ribose 1-phosphate in the cytosol. Deoxyuridine phosphorylase (EC 2.4.2.1, 2.4.2.2, 2.4.2.3), no gene assigned.
- dad-2 + Phosphate <=> Adenine + 2-Deoxy-D-ribose 1-phosphate in the cytosol. Purine-nucleoside phosphorylase (Deoxyadenosine) (EC 2.4.2.1), no gene assigned.
- Phosphate + Thymidine C10H14N2O5 <=> Thymine C5H6N2O2 + 2-Deoxy-D-ribose 1-phosphate in the cytosol. Thymidine phosphorylase (EC 2.4.2.2, 2.4.2.4), no gene assigned.
- Adenine + 5-Phospho-alpha-D-ribose 1-diphosphate => Diphosphate + AMP C10H12N5O7P in the cytosol. Adenine phosphoribosyltransferase (EC 2.4.2.7, 2.4.2.8), no gene assigned.
- Phosphate + Uridine <=> Alpha-D-Ribose 1-phosphate + Uracil in the cytosol. Pyrimidine-nucleoside phosphorylase (uracil) (EC 2.4.2.2, 2.4.2.3), no gene assigned.
- Guanosine + Phosphate <=> Alpha-D-Ribose 1-phosphate + Guanine in the cytosol. Purine-nucleoside phosphorylase (Guanosine) (EC 2.4.2.1, 2.4.2.15), no gene assigned.
- Guanine + H2O + H+ => Xanthine + Ammonium in the cytosol. Guanine deaminase (EC 3.5.4.3), no gene assigned.
- Guanine + 5-Phospho-alpha-D-ribose 1-diphosphate => GMP C10H12N5O8P + Diphosphate in the cytosol. Guanine phosphoribosyltransferase (EC 2.4.2.22, 2.4.2.7, 2.4.2.8), no gene assigned.
- ATP C10H12N5O13P3 + GMP C10H12N5O8P <=> ADP C10H12N5O10P2 + GDP C10H12N5O11P2 in the cytosol. Guanylate kinase (GMP:ATP) (EC 2.7.4.8), no gene assigned.
- GMP C10H12N5O8P + H2O => Guanosine + Phosphate in the cytosol. 5'-nucleotidase (GMP) (EC 3.1.3.5), no gene assigned.
- ATP C10H12N5O13P3 + Guanosine => ADP C10H12N5O10P2 + H+ + GMP C10H12N5O8P in the cytosol. Guanosine kinase (EC 2.7.1.73), no gene assigned.
- 5-Phospho-alpha-D-ribose 1-diphosphate + Uracil => UMP C9H11N2O9P + Diphosphate in the cytosol. Uracil phosphoribosyltransferase (EC 2.4.2.9), no gene assigned.
- H2O + UMP C9H11N2O9P => Uridine + Phosphate in the cytosol. 5'-nucleotidase (UMP) (EC 3.1.3.5), no gene assigned.
- GTP C10H12N5O14P3 + Uridine => H+ + UMP C9H11N2O9P + GDP C10H12N5O11P2 in the cytosol. Uridine kinase (GTP:Uridine) (EC 2.7.1.48), no gene assigned.
- ATP C10H12N5O13P3 + UMP C9H11N2O9P <=> ADP C10H12N5O10P2 + UDP C9H11N2O12P2 in the cytosol. UMP kinase (EC 2.7.4.14, 2.7.4.22, 2.7.4.4), no gene assigned.
- ATP C10H12N5O13P3 + UDP C9H11N2O12P2 <=> ADP C10H12N5O10P2 + UTP C9H11N2O15P3 in the cytosol. Nucleoside-diphosphate kinase (ATP:UDP) (EC 2.7.4.6), no gene assigned.
- H2O + UTP C9H11N2O15P3 => H+ + UMP C9H11N2O9P + Diphosphate in the cytosol. Nucleoside triphosphate pyrophosphorylase (utp) (EC 3.6.1.8, 3.6.1.9), no gene assigned.
- Flavodoxin (reduced) - obsolete + UTP C9H11N2O15P3 => Flavodoxin (oxidized) - obsolete + H2O + DUTP C9H11N2O14P3 in the cytosol. Ribonucleoside-triphosphate reductase (UTP) (flavodoxin), no gene assigned.
- DUTP C9H11N2O14P3 + H2O => DUMP C9H11N2O8P + H+ + Diphosphate in the cytosol. DUTP diphosphatase (EC 3.6.1.-, 3.6.1.23, 3.6.1.9), no gene assigned.
- DUMP C9H11N2O8P + H2O => Phosphate + Deoxyuridine in the cytosol. 5'-nucleotidase (dUMP) (EC 3.1.3.5, 3.1.3.89), no gene assigned.
- ATP C10H12N5O13P3 + Deoxyuridine => DUMP C9H11N2O8P + ADP C10H12N5O10P2 + H+ in the cytosol. Deoxyuridine kinase (ATP:Deoxyuridine) (EC 2.7.1.145, 2.7.1.21), no gene assigned.
- DUMP C9H11N2O8P + 5,10-Methylenetetrahydrofolate => 7,8-Dihydrofolate + DTMP C10H13N2O8P in the cytosol. Thymidylate synthase (EC 2.1.1.45), no gene assigned.
- ATP C10H12N5O13P3 + DTMP C10H13N2O8P <=> ADP C10H12N5O10P2 + DTDP C10H13N2O11P2 in the cytosol. DTMP kinase (EC 2.7.4.12, 2.7.4.13, 2.7.4.9), no gene assigned.
- ATP C10H12N5O13P3 + DTDP C10H13N2O11P2 <=> ADP C10H12N5O10P2 + DTTP C10H13N2O14P3 in the cytosol. Nucleoside-diphosphate kinase (ATP:dTDP) (EC 2.7.4.6), no gene assigned.
- DTTP C10H13N2O14P3 + H2O => H+ + DTMP C10H13N2O8P + Diphosphate in the cytosol. Nucleoside triphosphate pyrophosphorylase (dttp) (EC 3.6.1.19, 3.6.1.9), no gene assigned.
- DTMP C10H13N2O8P + H2O => Thymidine C10H14N2O5 + Phosphate in the cytosol. 5'-nucleotidase (dTMP) (EC 3.1.3.35, 3.1.3.5, 3.1.3.89), no gene assigned.
- ATP C10H12N5O13P3 + Thymidine C10H14N2O5 => ADP C10H12N5O10P2 + H+ + DTMP C10H13N2O8P in the cytosol. Thymidine kinase (ATP:thymidine) (EC 2.7.1.145, 2.7.1.21), no gene assigned.
- ATP C10H12N5O13P3 + DUDP C9H11N2O11P2 <=> ADP C10H12N5O10P2 + DUTP C9H11N2O14P3 in the cytosol. Nucleoside-diphosphate kinase (ATP:dUDP) (EC 2.7.4.6), no gene assigned.
- Reduced thioredoxin + UDP C9H11N2O12P2 => H2O + Oxidized thioredoxin + DUDP C9H11N2O11P2 in the cytosol. Ribonucleoside-diphosphate reductase (UDP) (EC 1.17.4.1), no gene assigned.
- Glutaredoxin (reduced) + UDP C9H11N2O12P2 => H2O + Glutaredoxin (oxidized) + DUDP C9H11N2O11P2 in the cytosol. Ribonucleoside-diphosphate reductase (UDP) (glutaredoxin), no gene assigned.
- ATP C10H12N5O13P3 + Inosine => IMP C10H11N4O8P + ADP C10H12N5O10P2 + H+ in the cytosol. Insosine kinase (EC 2.7.1.73), no gene assigned.
- H2O + Xanthosine => Xanthine + rib-D in the cytosol. Xanthosine hydrolase (EC 3.2.2.1), no gene assigned.
- ATP C10H12N5O13P3 + GDP C10H12N5O11P2 <=> ADP C10H12N5O10P2 + GTP C10H12N5O14P3 in the cytosol. Nucleoside-diphosphate kinase (ATP:GDP) (EC 2.7.4.6), no gene assigned.
- ATP C10H12N5O13P3 + H+ + Nicotinate D-ribonucleotide <=> Deamino-NAD+ + Diphosphate in the cytosol. Nicotinate-nucleotide adenylyltransferase (EC 2.7.7.1, 2.7.7.18), no gene assigned.
- DIMP C10H12N4O7P + H2O => Phosphate + Deoxyinosine in the periplasm. 5'-nucleotidase (dIMP) (periplasm), no gene assigned.
- DUMP C9H11N2O8P + H2O => Phosphate + Deoxyuridine in the periplasm. 5'-nucleotidase (dUMP) (EC 3.1.3.5, 3.1.3.89), no gene assigned.
- H2O + UMP C9H11N2O9P => Phosphate + Uridine in the periplasm. 5'-nucleotidase (UMP) (EC 3.1.3.5), no gene assigned.
- DCMP C9H12N3O7P + H2O => Phosphate + Deoxycytidine in the periplasm. 5'-nucleotidase (dCMP) (EC 3.1.3.5, 3.1.3.89), no gene assigned.
- CMP C9H12N3O8P + H2O => Phosphate + Cytidine in the periplasm. 5'-nucleotidase (CMP) (EC 3.1.3.5, 3.1.3.91), no gene assigned.
- DTMP C10H13N2O8P + H2O => Thymidine C10H14N2O5 + Phosphate in the periplasm. 5'-nucleotidase (dTMP) (EC 3.1.3.35, 3.1.3.5, 3.1.3.89), no gene assigned.
- DAMP C10H12N5O6P + H2O => Phosphate + dad-2 in the periplasm. 5'-nucleotidase (dAMP) (EC 3.1.3.5, 3.1.3.89), no gene assigned.
- AMP C10H12N5O7P + H2O => Adenosine + Phosphate in the cytosol. 5'-nucleotidase (AMP) (EC 3.1.3.5), no gene assigned.
- Adenosine + H2O + H+ => Inosine + Ammonium in the cytosol. Adenosine deaminase (EC 3.5.4.4), no gene assigned.
- Adenosine + ATP C10H12N5O13P3 => ADP C10H12N5O10P2 + H+ + AMP C10H12N5O7P in the cytosol. Adenosine kinase (EC 2.7.1.20, 2.7.1.74), no gene assigned.
- AMP C10H12N5O7P + H2O => Adenosine + Phosphate in the periplasm. 5'-nucleotidase (AMP) (EC 3.1.3.5), no gene assigned.
- DGMP C10H12N5O7P + H2O => Phosphate + Deoxyguanosine in the periplasm. 5'-nucleotidase (dGMP) (EC 3.1.3.5, 3.1.3.89), no gene assigned.
- GMP C10H12N5O8P + H2O => Guanosine + Phosphate in the periplasm. 5'-nucleotidase (GMP) (EC 3.1.3.5), no gene assigned.
- GTP C10H12N5O14P3 + H2O => GDP C10H12N5O11P2 + Phosphate + H+ in the periplasm. Nucleoside-triphosphatase (GTP) (periplasm) (EC 3.6.1.15, 3.6.1.5, 3.6.5.1), no gene assigned.
- GTP C10H12N5O14P3 + H2O => H+ + GMP C10H12N5O8P + Diphosphate in the cytosol. Nucleoside triphosphate pyrophosphorylase (gtp) (EC 3.6.1.-, 3.6.1.8, 3.6.1.9), no gene assigned.
- ATP C10H12N5O13P3 + H2O => H+ + Diphosphate + AMP C10H12N5O7P in the cytosol. Nucleoside triphosphate pyrophosphorylase (atp) (EC 3.6.1.8, 3.6.1.9), no gene assigned.
- GTP C10H12N5O14P3 + H2O => Guanosine + Inorganic triphosphate in the cytosol. Nucleoside triphosphate tripolyhydrolase, no gene assigned.
- ADP C10H12N5O10P2 + Reduced thioredoxin => H2O + Oxidized thioredoxin + DADP C10H12N5O9P2 in the cytosol. Ribonucleoside-diphosphate reductase (ADP) (EC 1.17.4.1), no gene assigned.
- ATP C10H12N5O13P3 + DAMP C10H12N5O6P <=> ADP C10H12N5O10P2 + DADP C10H12N5O9P2 in the cytosol. Deoxyadenylate kinase (EC 2.7.4.11, 2.7.4.13, 2.7.4.3), no gene assigned.
- ATP C10H12N5O13P3 + DADP C10H12N5O9P2 <=> ADP C10H12N5O10P2 + DATP C10H12N5O12P3 in the cytosol. Nucleoside-diphosphate kinase (ATP:dADP) (EC 2.7.4.6), no gene assigned.
- DATP C10H12N5O12P3 + H2O + H+ => DITP(4-) + Ammonium in the cytosol. DATP amine hydrolysis (spontaneous), no gene assigned.
- DITP(4-) + H2O => DIDP; 2'-deoxyinosine-5'-diphosphate(3-) + H+ + Phosphate in the cytosol. Nucleoside-triphosphatase (dITP), no gene assigned.
- DITP(4-) + H2O => H+ + DIMP C10H12N4O7P + Diphosphate in the cytosol. Nucleoside triphosphate pyrophosphorylase (ditp) (EC 3.6.1.-, 3.6.1.66), no gene assigned.
- DIMP C10H12N4O7P + H2O => Deoxyinosine + Phosphate in the cytosol. 5'-nucleotidase (dIMP), no gene assigned.
- DATP C10H12N5O12P3 + H2O => H+ + DAMP C10H12N5O6P + Diphosphate in the cytosol. Nucleoside triphosphate pyrophosphorylase (datp) (EC 3.6.1.19, 3.6.1.9), no gene assigned.
- DAMP C10H12N5O6P + H2O => Phosphate + dad-2 in the cytosol. 5'-nucleotidase (dAMP) (EC 3.1.3.5, 3.1.3.89), no gene assigned.
- dad-2 + H2O + H+ => Deoxyinosine + Ammonium in the cytosol. Deoxyadenosine deaminase (EC 3.5.4.4), no gene assigned.
- ADP C10H12N5O10P2 + Glutaredoxin (reduced) => H2O + DADP C10H12N5O9P2 + Glutaredoxin (oxidized) in the cytosol. Ribonucleoside-diphosphate reductase (ADP) (glutaredoxin), no gene assigned.
- GDP C10H12N5O11P2 + Reduced thioredoxin => H2O + DGDP C10H12N5O10P2 + Oxidized thioredoxin in the cytosol. Ribonucleoside-diphosphate reductase (GDP) (EC 1.17.4.1), no gene assigned.
- ATP C10H12N5O13P3 + DGDP C10H12N5O10P2 <=> ADP C10H12N5O10P2 + DGTP C10H12N5O13P3 in the cytosol. Nucleoside-diphosphate kinase (ATP:dGDP) (EC 2.7.4.6), no gene assigned.
- DGTP C10H12N5O13P3 + H2O => DGMP C10H12N5O7P + H+ + Diphosphate in the cytosol. Nucleoside triphosphate pyrophosphorylase (dgtp) (EC 3.6.1.-, 3.6.1.19, 3.6.1.9), no gene assigned.
- DGMP C10H12N5O7P + H2O => Deoxyguanosine + Phosphate in the cytosol. 5'-nucleotidase (dGMP) (EC 3.1.3.5, 3.1.3.89), no gene assigned.
- GDP C10H12N5O11P2 + Glutaredoxin (reduced) => H2O + DGDP C10H12N5O10P2 + Glutaredoxin (oxidized) in the cytosol. Ribonucleoside-diphosphate reductase (GDP) (glutaredoxin), no gene assigned.
- Flavodoxin (reduced) - obsolete + GTP C10H12N5O14P3 => Flavodoxin (oxidized) - obsolete + H2O + DGTP C10H12N5O13P3 in the cytosol. Ribonucleoside-triphosphate reductase (GTP) (flavodoxin), no gene assigned.
- CMP C9H12N3O8P + H2O => Cytosine + Alpha-D-Ribose 5-phosphate in the cytosol. CMP nucleosidase (EC 3.2.2.10), no gene assigned.
- Cytosine + H2O + H+ => Ammonium + Uracil in the cytosol. Cytosine deaminase (EC 3.5.4.1), no gene assigned.
- Cytidine + H2O + H+ => Uridine + Ammonium in the cytosol. Cytidine deaminase (EC 3.5.4.5), no gene assigned.
- Cytidine + GTP C10H12N5O14P3 => H+ + CMP C9H12N3O8P + GDP C10H12N5O11P2 in the cytosol. Cytidine kinase (GTP) (EC 2.7.1.213, 2.7.1.48), no gene assigned.
- ATP C10H12N5O13P3 + CMP C9H12N3O8P <=> ADP C10H12N5O10P2 + CDP C9H12N3O11P2 in the cytosol. Cytidylate kinase (CMP) (EC 2.7.4.14, 2.7.4.25), no gene assigned.
- ATP C10H12N5O13P3 + CDP C9H12N3O11P2 <=> ADP C10H12N5O10P2 + CTP C9H12N3O14P3 in the cytosol. Nucleoside-diphosphate kinase (ATP:CDP) (EC 2.7.4.6), no gene assigned.
- CTP C9H12N3O14P3 + H2O => H+ + Diphosphate + CMP C9H12N3O8P in the cytosol. Nucleoside triphosphate pyrophosphorylase (ctp) (EC 3.6.1.65, 3.6.1.8, 3.6.1.9), no gene assigned.
- CMP C9H12N3O8P + H2O => Phosphate + Cytidine in the cytosol. 5'-nucleotidase (CMP) (EC 3.1.3.5, 3.1.3.91), no gene assigned.
- CTP C9H12N3O14P3 + Flavodoxin (reduced) - obsolete => Flavodoxin (oxidized) - obsolete + H2O + DCTP C9H12N3O13P3 in the cytosol. Ribonucleoside-triphosphate reductase (CTP) (flavodoxin), no gene assigned.
- DCTP C9H12N3O13P3 + H2O + H+ => Ammonium + DUTP C9H11N2O14P3 in the cytosol. DCTP deaminase (EC 3.5.4.13), no gene assigned.
- ATP C10H12N5O13P3 + DCDP C9H12N3O10P2 <=> ADP C10H12N5O10P2 + DCTP C9H12N3O13P3 in the cytosol. Nucleoside-diphosphate kinase (ATP:dCDP) (EC 2.7.4.6), no gene assigned.
- DCTP C9H12N3O13P3 + H2O => H+ + Diphosphate + DCMP C9H12N3O7P in the cytosol. Nucleoside triphosphate pyrophosphorylase (dctp) (EC 3.6.1.12, 3.6.1.65, 3.6.1.9), no gene assigned.
- ATP C10H12N5O13P3 + DCMP C9H12N3O7P <=> ADP C10H12N5O10P2 + DCDP C9H12N3O10P2 in the cytosol. Cytidylate kinase (dCMP) (EC 2.7.4.13, 2.7.4.14, 2.7.4.25), no gene assigned.
- DCMP C9H12N3O7P + H2O => Deoxycytidine + Phosphate in the cytosol. 5'-nucleotidase (dCMP) (EC 3.1.3.5, 3.1.3.89), no gene assigned.
- CDP C9H12N3O11P2 + Reduced thioredoxin => DCDP C9H12N3O10P2 + H2O + Oxidized thioredoxin in the cytosol. Ribonucleoside-diphosphate reductase (CDP) (EC 1.17.4.1), no gene assigned.
- CDP C9H12N3O11P2 + Glutaredoxin (reduced) => DCDP C9H12N3O10P2 + H2O + Glutaredoxin (oxidized) in the cytosol. Ribonucleoside-diphosphate reductase (CDP) (glutaredoxin), no gene assigned.

Subsystem: Nucleotide Salvage Pathway